One subsystem of AGORA2 Staphylococcus aureus B53639, a genome-scale metabolic model of Staphylococcus aureus B53639, version 2.01: 10 reactions and 10 genes.

1. glutamate-1-semialdehyde aminotransferase, EC 5.4.3.8
   L-Glutamate 1-semialdehyde ⇌ 5-Amino-4-oxopentanoate  (cytosol)
   Genes: U1E_RS12965 or U1E_RS11830
   MetaNetX MNXR2422

2. Porphobilinogen Synthase, EC 4.2.1.24
   2 5-Amino-4-oxopentanoate → 2 H2O + H+ + Porphobilinogen  (cytosol)
   Genes: U1E_RS11835
   Rhea 24067; KEGG R00036; MetaNetX MNXR103095

3. Hydroxymethylbilane Synthase, EC 2.5.1.61, 4.3.1.8
   H2O + 4 Porphobilinogen → Hydroxymethylbilane + 4 Ammonium  (cytosol)
   Genes: U1E_RS11845
   Rhea 13188; KEGG R00084; MetaNetX MNXR100658

4. Uroporphyrinogen-Iii Synthase, EC 4.2.1.75
   Hydroxymethylbilane → H2O + Uroporphyrinogen III  (cytosol)
   Genes: U1E_RS11840
   KEGG R03165; MetaNetX MNXR105139

5. Uroporphyrinogen Decarboxylase (Uroporphyrinogen Iii), EC 4.1.1.37
   4 H+ + Uroporphyrinogen III → 4 CO2 + Coproporphyrinogen III  (cytosol)
   Genes: U1E_RS12665
   KEGG R03197; MetaNetX MNXR105140

6. Coproporphyrinogen Oxidase (O2 Required), EC 1.3.3.3
   Coproporphyrinogen III + 2 H+ + O2 → 2 CO2 + 2 H2O + Protoporphyrinogen IX  (cytosol)
   Genes: U1E_RS11425
   Rhea 18260; KEGG R03220; MetaNetX MNXR96880

7. protoporphyrin hydrolase, EC 1.3.3.4
   3 O2 + 2 Protoporphyrinogen IX → 6 H2O + 2 Protoporphyrin  (cytosol)
   Genes: U1E_RS12655
   MetaNetX MNXR69777

8. Ferrochelatase, Cytosol
   Fe2+ + Protoporphyrin → 2 H+ + Protoheme  (cytosol)
   Genes: U1E_RS12660
   MetaNetX MNXR70157

9. Heme O synthase, EC 2.5.1.-
   Farnesyl diphosphate + H2O + Protoheme → Heme O + Diphosphate  (cytosol)
   Genes: U1E_RS09130
   MetaNetX MNXR83103

10. uroporphyrinogen decarboxylase (uroporphyrinogen I), EC 4.1.1.37
   UroporphyrinogenI + 4 H+ → 4 CO2 + Coproporphyrinogen I  (cytosol)
   Genes: U1E_RS12665
   MetaNetX MNXR5289

Genes: U1E_RS11425, U1E_RS12660, U1E_RS12965, U1E_RS11830, U1E_RS09130, U1E_RS11845, U1E_RS11835, U1E_RS12655, U1E_RS11840, U1E_RS12665

Subsystem: Heme synthesis